reconB (resendislab/Modeling_Heterogeneity_Cancer_Metabolism_MICOM): Arginine and Proline Metabolism
Organism: Homo sapiens
5 reactions and 3 genes.

reaction | equation | compartment | EC | gene rule | PMID
arginine decarboxylase (m) | H+ + L-argininium(1+) => CO2 + agmatinium(2+) | mitochondrion | 4.1.1.19 | AZIN2 | 14752610
agmatinase (m) | H2O + agmatinium(2+) => 1,4-butanediammonium + Urea | mitochondrion | 3.5.3.11 | AGMAT | 11804860, 11914032, 15028567, 15465778
L-glutamate 5-semialdehyde dehydratase, reversible, mitochondrial | L-glutamic 5-semialdehyde => H+ + H2O + 1-pyrroline-5-carboxylate | mitochondrion | - | - | -
pyrroline-5-carboxylate reductase (m) | 2 H+ + NADPH(4-) + 1-pyrroline-5-carboxylate => NADP(3-) + L-proline | mitochondrion | 1.5.1.2 | PYCR1 | -
proline oxidase (NAD), mitochondrial | NAD(1-) + L-proline => 2 H+ + NADH(2-) + 1-pyrroline-5-carboxylate | mitochondrion | 1.5.1.2, 1.5.99.8 | - | 10192398